GCA_025147325.1 (dienerlab/2026_strain_course): ammonia assimilation cycle II
Organism: an organism or community that the file does not name
5 reactions and 7 genes.

reaction | equation | compartment | EC | gene rule | PMID
glutamine synthetase, putative | ATP + NH3 + Undecaprenyl-diphospho-N-acetylmuramoyl-(N-acetylglucosamine)-L-alanyl-D-glutamyl-L-lysyl-D-alanyl-D-alanine -> H+ + ADP + Phosphate + Undecaprenyl-diphospho-N-acetylmuramoyl-(N-acetylglucosamine)-L-alanyl-D-glutaminyl-L-lysyl-D-alanyl-D-alanine | cytosol | 6.3.1.2 | CP102262_1_1398 or CP102262_1_2178 | -
glutamine synthetase, putative | ATP + NH3 + Undecaprenyl-diphospho-N-acetylmuramoyl--N-acetylglucosamine-L-ala-D-glu-meso-2-6-diaminopimeloyl-D-ala-D-ala -> H+ + ADP + Phosphate + Undecaprenyl-diphospho-N-acetylmuramoyl-(N-acetylglucosamine)-L-alanyl-D-glutaminyl-meso-2,6-diaminopimeloyl-D-alanyl-D-alanine | cytosol | 6.3.1.2 | CP102262_1_1398 or CP102262_1_2178 | -
L-Glutamate:NADP+ oxidoreductase (deaminating) | H2O + NADP + L-Glutamate <-> H+ + NADPH + 2-Oxoglutarate + NH3 | cytosol | 1.4.1.3, 1.4.1.4 | ((CP102262_1_1360 or CP102262_1_2186) and CP102262_1_2187) or CP102262_1_3257 or CP102262_1_3284 | -
L-Glutamate:ferredoxin oxidoreductase (transaminating) | 2 H+ + 2-Oxoglutarate + L-Glutamine + 2 Reducedferredoxin -> 2 L-Glutamate + 2 Oxidizedferredoxin | cytosol | 1.4.7.1 | CP102262_1_2187 | -
L-Glutamate:ammonia ligase (ADP-forming) | ATP + L-Glutamate + NH3 -> H+ + ADP + Phosphate + L-Glutamine | cytosol | 6.3.1.2 | CP102262_1_1398 or CP102262_1_2178 | -